One subsystem of Path2Models BMID000000140900, a genome-scale metabolic model of Hyphomicrobium denitrificans (strain ATCC 51888 / DSM 1869 / NCIB 11706 / TK 0415): 2 reactions and 5 genes.
The model assigns no subsystems; reactions are grouped by the KEGG pathway of their KEGG reaction, so a group may be only a fragment of its pathway. Arrows are two-way because the pipeline did not curate directions.

- 2-oxoglutarate + L-tyrosine zwitterion <-> 3-(4-hydroxyphenyl)pyruvate + L-glutamate in the intracellular. L-tyrosine:2-oxoglutarate aminotransferase (EC 2.6.1.1, 2.6.1.5, 2.6.1.57, 2.6.1.9), encoded by Hden_2471 or Hden_2224 or Hden_2763. KEGG R00734.
- prephenate + NAD(+) <-> NADH(2-) + CO(2) + 3-(4-hydroxyphenyl)pyruvate in the intracellular. Prephenate:NAD+ oxidoreductase(decarboxylating) (EC 1.3.1.12, 1.3.1.43, 1.3.1.52), encoded by Hden_2762 or MetaCyc_GIWL_2801_MONOMER. KEGG R01728.

Genes: Hden_2471, Hden_2224, Hden_2763, Hden_2762, MetaCyc_GIWL_2801_MONOMER

Subsystem: Novobiocin biosynthesis